Pathway: Oxidative phosphorylation - Bifidobacterium catenulatum DSM 16992 = JCM 1194 = LMG 11043
KEGG pathway bcat00190
Organism: Bifidobacterium catenulatum DSM 16992 = JCM 1194 = LMG 11043 (Prokaryotes > Bacteria > Actinomycetota > Bifidobacterium)
Projected from a reference pathway through KEGG orthologs, so not all of it need apply to this organism.
Only part of this genome's gene assignments is listed here.
Class: Metabolism > Energy metabolism

Reactions:
Succinate + Quinone => Fumarate + Hydroquinone. Quinone + Succinate <=> Hydroquinone + Fumarate (R02164, EC 1.3.5.1). Catalysed by succinate dehydrogenase flavoprotein subunit: BBCT_0597; succinate dehydrogenase iron-sulfur subunit: BBCT_0596.

Other genes on the map:
BBCT_0121: polyphosphate kinase [K00937; EC 2.7.4.1]
BBCT_1503: inorganic pyrophosphatase [K01507; EC 3.6.1.1]
BBCT_1478: F-type H+-transporting ATPase subunit a [K02108]
BBCT_1476: F-type H+-transporting ATPase subunit b [K02109]
BBCT_1477: F-type H+-transporting ATPase subunit c [K02110]
BBCT_1474: ATP synthase alpha subunit [K02111; EC 7.1.2.2, 7.2.2.1]
BBCT_1472: ATP synthase beta subunit [K02112; EC 7.1.2.2, 7.2.2.1]
BBCT_1475: F-type H+-transporting ATPase subunit delta [K02113]
BBCT_1471: F-type H+-transporting ATPase subunit epsilon [K02114]
BBCT_1473: F-type H+-transporting ATPase subunit gamma [K02115]

Modules complete in this genome:
F-type ATPase, prokaryotes and chloroplasts (M00157)
